iVS941_fixed (DanniD3/REI601M_lokaverkefni): Cell Envelope Biosynthesis
Organism: an organism or community that the file does not name
11 reactions.
The model file names no subsystems; reactions are grouped by the subsystem or pathway that their identifiers have in BiGG, VMH, KEGG or MetaCyc, so a group may be only a fragment of its pathway.

1. UTP-glucose-1-phosphate uridylyltransferase irreversible, EC 2.7.7.64, 2.7.7.9
   H+ + UTP C9H11N2O15P3 + D-Glucose 1-phosphate => Diphosphate + UDPglucose  (cytoplasm)

2. GDP-D-mannose dehydratase, EC 4.2.1.47
   GDP-D-mannose => H2O + GDP-4-dehydro-6-deoxy-D-mannose  (cytoplasm)

3. myo-inositol 1-phosphatase, EC 3.1.3.25
   H2O + mi1p-D => Phosphate + Myo-Inositol  (cytoplasm)

4. glutamine-fructose-6-phosphate transaminase, EC 2.6.1.16
   gln-L + D-Fructose 6-phosphate => glu-L + D-Glucosamine 6-phosphate  (cytoplasm)

5. phosphoglucosamine mutase, EC 5.4.2.10
   D-Glucosamine 1-phosphate <=> D-Glucosamine 6-phosphate  (cytoplasm)

6. glucosamine-1-phosphate N-acetyltransferase, EC 2.3.1.157, 2.3.1.4
   Acetyl-CoA + D-Glucosamine 1-phosphate => H+ + CoA + N-Acetyl-D-glucosamine 1-phosphate  (cytoplasm)

7. UDP-N-acetylglucosamine diphosphorylase, EC 2.7.7.23
   H+ + UTP C9H11N2O15P3 + N-Acetyl-D-glucosamine 1-phosphate => Diphosphate + UDP-N-acetyl-D-glucosamine  (cytoplasm)

8. glucose-1-phosphate thymidylyltransferase, EC 2.7.7.24
   H+ + D-Glucose 1-phosphate + DTTP C10H13N2O14P3 => Diphosphate + DTDPglucose  (cytoplasm)

9. dTDPglucose 4,6-dehydratase, EC 4.2.1.46
   DTDPglucose => H2O + DTDP-4-dehydro-6-deoxy-D-glucose  (cytoplasm)

10. dTDP-4-dehydrorhamnose 3,5-epimerase, EC 5.1.3.13
   DTDP-4-dehydro-6-deoxy-D-glucose => DTDP-4-dehydro-6-deoxy-L-mannose  (cytoplasm)

11. dTDP-4-dehydrorhamnose reductase, EC 1.1.1.133
   H+ + NADPH + DTDP-4-dehydro-6-deoxy-L-mannose => NADP+ + DTDP-L-rhamnose  (cytoplasm)